Cardiolipin Biosynthesis CL(18:1(9Z)/18:1(11Z)/18:2(9Z,12Z)/22:5(7Z,10Z,13Z,16Z,19Z)) (SMP0028999, PW029876)

Organism: Homo sapiens
Category: Metabolite Pathway / Metabolic

Summary
Cardiolipin (CL) is an important component of the inner mitochondrial membrane where it constitutes about 20% of the total lipid composition. It is essential for the optimal function of numerous enzymes that are involved in mitochondrial energy metabolism. (Wikipedia) Cardiolipin biosynthesis occurs mainly in the mitochondria, but there also exists an alternative synthesis route for CDP-diacylglycerol that takes place in the endoplasmic reticulum. This second route may supplement this pathway. All membrane-localized enzymes are coloured dark green in the image. First, dihydroxyacetone phosphate (or glycerone phosphate) from glycolysis is used by the cytosolic enzyme glycerol-3-phosphate dehydrogenase [NAD(+)] to synthesize sn-glycerol 3-phosphate. Second, the mitochondrial outer membrane enzyme glycerol-3-phosphate acyltransferase esterifies an acyl-group to the sn-1 position of sn-glycerol 3-phosphate to form 1-acyl-sn-glycerol 3-phosphate (lysophosphatidic acid or LPA). Third, the enzyme 1-acyl-sn-glycerol-3-phosphate acyltransferase converts LPA into phosphatidic acid (PA or 1,2-diacyl-sn-glycerol 3-phosphate) by esterifying an acyl-group to the sn-2 position of the glycerol backbone. PA is then transferred to the inner mitochondrial membrane to continue cardiolipin synthesis. Fourth, magnesium-dependent phosphatidate cytidylyltransferase catalyzes the conversion of PA into CDP-diacylglycerol. Fifth, CDP-diacylglycerol--glycerol-3-phosphate 3-phosphatidyltransferase synthesizes phosphatidylglycerophosphate (PGP). Sixth, phosphatidylglycerophosphatase and protein-tyrosine phosphatase dephosphorylates PGP to form phosphatidylglycerol (PG). Last, cardiolipin synthase catalyzes the synthesis of cardiolipin by transferring a phosphatidyl group from a second CDP-diacylglycerol to PG. It requires a divalent metal cation cofactor.

Steps
1. NADH + Dihydroxyacetone phosphate + Hydrogen Ion => NAD + Glycerol 3-phosphate; catalyst: Glycerol-3-phosphate dehydrogenase [NAD(+)], cytoplasmic (GPD1)
2. Oleoyl-CoA + Glycerol 3-phosphate => Coenzyme A + LPA(18:1(9Z)/0:0); catalyst: Glycerol-3-phosphate acyltransferase 1, mitochondrial (GPAM)
3. LPA(18:1(9Z)/0:0) + cis-Vaccenoyl-CoA => Coenzyme A + PA(18:1(9Z)/18:1(11Z)); catalyst: 1-acyl-sn-glycerol-3-phosphate acyltransferase epsilon (AGPAT5)
4. Cytidine triphosphate + PA(18:1(9Z)/18:1(11Z)) => CDP-DG(18:1(9Z)/18:1(11Z)) + Pyrophosphate; catalyst: Phosphatidate cytidylyltransferase 2 (CDS2); EC 2.7.7.41
5. CDP-DG(18:1(9Z)/18:1(11Z)) + Glycerol 3-phosphate => Cytidine monophosphate + PGP(18:1(9Z)/18:1(11Z)); catalyst: CDP-diacylglycerol--glycerol-3-phosphate 3-phosphatidyltransferase, mitochondrial (PGS1); EC 2.7.8.5
6. Water + PGP(18:1(9Z)/18:1(11Z)) => PG(18:1(9Z)/18:1(11Z)) + Phosphate; catalyst: Phosphatidylglycerophosphatase and protein-tyrosine phosphatase 1 (PTPMT1)
7. PG(18:1(9Z)/18:1(11Z)) + CDP-DG(18:2(9Z,12Z)/22:5(7Z,10Z,13Z,16Z,19Z)) => Cytidine monophosphate + CL(18:1(9Z)/18:1(11Z)/18:2(9Z,12Z)/22:5(7Z,10Z,13Z,16Z,19Z)); catalyst: Cardiolipin synthase (CRLS1)

Linked pathways
Glycolysis via Dihydroxyacetone phosphate

Proteins
Phosphatidate cytidylyltransferase 2 (CDS2, O95674); Cardiolipin synthase (CRLS1, Q9UJA2); CDP-diacylglycerol--glycerol-3-phosphate 3-phosphatidyltransferase, mitochondrial (PGS1, Q32NB8); Glycerol-3-phosphate acyltransferase 1, mitochondrial (GPAM, Q9HCL2); Glycerol-3-phosphate dehydrogenase [NAD(+)], cytoplasmic (GPD1, P21695); Phosphatidylglycerophosphatase and protein-tyrosine phosphatase 1 (PTPMT1, Q8WUK0); 1-acyl-sn-glycerol-3-phosphate acyltransferase epsilon (AGPAT5, Q9NUQ2)

Metabolites
CDP-DG(18:1(9Z)/18:1(11Z)); CDP-DG(18:2(9Z,12Z)/22:5(7Z,10Z,13Z,16Z,19Z)); CL(18:1(9Z)/18:1(11Z)/18:2(9Z,12Z)/22:5(7Z,10Z,13Z,16Z,19Z)); Coenzyme A; Cytidine monophosphate; Cytidine triphosphate; Dihydroxyacetone phosphate; Glycerol 3-phosphate; Hydrogen Ion; LPA(18:1(9Z)/0:0); NAD; NADH; Oleoyl-CoA; PA(18:1(9Z)/18:1(11Z)); PG(18:1(9Z)/18:1(11Z)); PGP(18:1(9Z)/18:1(11Z)); Phosphate; Pyrophosphate; Water; cis-Vaccenoyl-CoA

References
PMID 16678169, PMID 21173190, PMID 22409430, PMID 18238778, PMID 16460752, PMID 24549054, PMID 7772607, PMID 14702039, PMID 17974005